Pathway: Selenocompound metabolism - Agrobacterium pusense IRBG74
KEGG pathway rir00450
Organism: Agrobacterium pusense IRBG74 (Prokaryotes > Bacteria > Alphaproteobacteria > Agrobacterium)
Derived from the reference map by orthology, which does not show that the pathway is active here.
Only part of this genome's gene assignments is listed here.
Class: Metabolism > Metabolism of other amino acids

Reactions
- L-Selenocysteine => L-Alanine + Hydrogen selenide. L-Selenocysteine + Reduced acceptor <=> Hydrogen selenide + L-Alanine + Acceptor (R03599, EC 4.4.1.16). Catalysed by cysteine desulfurase / selenocysteine lyase: sufS (BN877_I1929).
- Selenate => Adenylyl selenate. ATP + Selenate <=> Diphosphate + Adenylyl selenate (R04929, EC 2.7.7.4). Catalysed by sulfate adenylyltransferase subunit 1: cysN (BN877_I0795); sulfate adenylyltransferase subunit 2: cysD (BN877_I0796).
- L-Selenocysteine => L-Selenocystathionine. O-Phosphorylhomoserine + L-Selenocysteine <=> L-Selenocystathionine + Orthophosphate (R04944, EC 2.5.1.48). Catalysed by cystathionine gamma-synthase: mdeA1 (BN877_p0242).
- L-Selenocystathionine => Selenohomocysteine. L-Selenocystathionine + H2O <=> Selenohomocysteine + Ammonia + Pyruvate (R04941, EC 4.4.1.13). Catalysed by cysteine-S-conjugate beta-lyase: metC2 (BN877_I1544).
- Selenohomocysteine => L-Selenomethionine. Selenohomocysteine + 5-Methyltetrahydropteroyltri-L-glutamate <=> L-Selenomethionine + Tetrahydropteroyltri-L-glutamate (R09365, EC 2.1.1.13). Catalysed by 5-methyltetrahydrofolate--homocysteine methyltransferase: metH (BN877_I2223).
- L-Selenomethionine => Methaneselenol. L-Selenomethionine + H2O <=> Methaneselenol + Ammonia + 2-Oxobutanoate (R04770, EC 4.4.1.11). Catalysed by methionine-gamma-lyase: BN877_II0768, mdeA2 (BN877_p0261), mdeA3 (BN877_p0348).
- L-Selenomethionine => Selenomethionyl-tRNA(Met). ATP + L-Selenomethionine + tRNA(Met) <=> AMP + Diphosphate + Selenomethionyl-tRNA(Met) (R04773, EC 6.1.1.10). Catalysed by methionyl-tRNA synthetase: metG (BN877_I1469).
- L-Selenocysteine => L-Selenocystathionine. O-Succinyl-L-homoserine + L-Selenocysteine <=> L-Selenocystathionine + Succinate (R04946, EC 2.5.1.48). Catalysed by cystathionine gamma-synthase: mdeA1.
- Selenite => Hydrogen selenide. Hydrogen selenide + 3 NADP+ + 3 H2O <=> Selenite + 3 NADPH + 5 H+ (R03596, EC 1.8.1.9). Catalysed by thioredoxin reductase (NADPH): trxB (BN877_I2256), BN877_p0510.
- Methylselenic acid => Methaneselenol. 2 NADPH + 2 H+ + Methylselenic acid <=> 2 NADP+ + 2 H2O + Methaneselenol (R09372, EC 1.8.1.9). Catalysed by thioredoxin reductase (NADPH): trxB, BN877_p0510.
